Glyoxylate and dicarboxylate metabolism in an organism or community that the file does not name
Subsystem of BC05_46 (blhansen/GEM_method_review), a genome-scale metabolic model of an organism or community that the file does not name. It holds 3 reactions and 10 genes.
The model file names no subsystems; reactions are grouped by the subsystem or pathway that their identifiers have in BiGG, VMH, KEGG or MetaCyc, so a group may be only a fragment of its pathway.

1. D-Fructose 1-phosphate D-glyceraldehyde-3-phosphate-lyase, EC 4.1.2.19
   D-ribulose 1-phosphate ⇌ glycerone phosphate(2-) + glycolaldehyde  (cytoplasm)
   Genes: HGNC:414 or HGNC:417 or HGNC:418

2. glyoxylate oxidase
   glyoxylate + water + NAD(1-) → 2 proton + NADH(2-) + oxalate(2-)  (cytoplasm)
   Genes: HGNC:19708 or HGNC:21481 or HGNC:28335 or HGNC:30866 or (HGNC:6535 and HGNC:6541) or HGNC:6535 or HGNC:6541 or HGNC:6544

3. hydroxypyruvate reductase (NADH)
   proton + 3-hydroxypyruvate + NADH(2-) → glycerate + NAD(1-)  (cytoplasm)
   Genes: HGNC:19708 or HGNC:21481 or HGNC:28335 or (HGNC:6535 and HGNC:6541) or HGNC:6535 or HGNC:6541 or HGNC:6544